One subsystem of 1121333.3 (emmamglass/ProbioticsAndWomensHealth), a genome-scale metabolic model of Thomasclavelia saccharogumia DSM 17460: 4 reactions and 5 genes.
The model file names no subsystems; reactions are grouped by the subsystem or pathway that their identifiers have in BiGG, VMH, KEGG or MetaCyc, so a group may be only a fragment of its pathway.
Gene identifiers with a prefix, such as epo:Epro_0792, appear to be sequence matches in KEGG and can belong to other species.

1. 3'-Phospho-5'-Adenylyl Sulfate 3'-Phosphohydrolase, EC 3.1.3.7
   H2O + 3-phosphoadenylylsulfate → Phosphate + APS  (cytosol)
   Genes: epo:Epro_0792 or erm:EYR00_07235

2. alkanesulfonate, reduced-FMN:oxygen oxidoreductase, EC 1.14.14.5
   Alkanesulfonate + FMNH2 + O2 ⇌ H2O + FMN + Sulfite + RCHO  (cytosol)
   Genes: pmy:Pmen_4324 or ble:BleG1_0419

3. thiosulfate:cyanide sulfurtranserase, EC 2.8.1.1
   HCN + H2S2O3 ⇌ Thiocyanate + H+ + Sulfite  (cytosol)
   Genes: erm:EYR00_14130

4. L-Homocysteine Hydrogen-Sulfide-Lyase (Deaminating; 2-Oxobutanoate-Forming), EC 4.4.1.2
   H2O + Homocysteine → NH3 + H+ + 2-Oxobutyrate + H2S  (cytosol)

Subsystem: Sulfur metabolism